One subsystem of SRR9275297.asm1 (Gibbons-Lab/2021_microbiome_course_data), a genome-scale metabolic model of an organism or community that the file does not name: 3 reactions and 2 genes.
The model file names no subsystems; reactions are grouped by the subsystem or pathway that their identifiers have in BiGG, VMH, KEGG or MetaCyc, so a group may be only a fragment of its pathway.

1. UDP-N-acetylglucosamine diphosphorylase
   N-Acetyl-D-glucosamine 1-phosphate + UTP + H+ -> Diphosphate + UDP-N-acetyl-D-glucosamine  (cytosol)
   Genes: k141_50_10

2. UDP-N-acetylglucosamine 1-carboxyvinyltransferase
   Phosphoenolpyruvate + UDP-N-acetyl-D-glucosamine -> Phosphate + UDP-N-acetyl-3-O-(1-carboxyvinyl)-D-glucosamine  (cytosol)
   Genes: k141_26_40

3. UDP-N-acetylglucosamine-N-acetylmuramyl-(pentapeptide)pyrophosphoryl-undecaprenol N-acetylglucosamine transferase
   Undecaprenyl-diphospho-N-acetylmuramoyl-L-alanyl-gamma-D-glutamyl-L-lysyl-D-alanyl-D-alanine + UDP-N-acetyl-D-glucosamine <-> Undecaprenyl-diphospho-N-acetylmuramoyl-(N-acetylglucosamine)-L-alanyl-gamma-D-glutamyl-L-lysyl-D-alanyl-D-alanine + UDP + H+  (cytosol)

Genes: k141_26_40, k141_50_10

Subsystem: Cell Wall/Membrane/Envelope Metabolism